Selenocompound metabolism in Pediococcus acidilactici
Subsystem of 1254.353 (emmamglass/ProbioticsAndWomensHealth), a genome-scale metabolic model of Pediococcus acidilactici. It holds 7 reactions and 18 genes.
The model file names no subsystems; reactions are grouped by the subsystem or pathway that their identifiers have in BiGG, VMH, KEGG or MetaCyc, so a group may be only a fragment of its pathway.
Gene identifiers with a prefix, such as tmo:TMO_0687, appear to be sequence matches in KEGG and can belong to other species.

reaction | equation | compartment | EC | gene rule | PMID
rxn23129_c: ATP:selenate adenylyltransferase | Selenate + ATP <-> PPi + Adenylylselenate | cytosol | 2.7.7.4 | tmo:TMO_0687 or nde:NIDE0411 or rpe:RPE_1761 or ksc:CD178_02331 or aar:Acear_2132 or rhz:RHPLAN_51790 | -
rxn32752_c: Hydrogen selenide:NADP+ oxidoreductase | Selenite + 3 NADPH + 4 H+ <-> Selenide + 3 H2O + 3 NADP | cytosol | 1.8.1.-, 1.8.1.9 | bcai:K788_0000625 or paci:A4V11_09010 or mmc:Mmcs_5310 or mcht:MCHIJ_41150 or nmk:CHR53_22180 or eaa:I862_02365 | -
rxn16213_c: methaneselenol:NADP+ oxidoreductase | Methylselenic acid + 2 NADPH + 3 H+ <-> Methaneselenol + 2 H2O + 2 NADP | cytosol | 1.8.1.9 | bcai:K788_0000625 or paci:A4V11_09010 or mmc:Mmcs_5310 or mcht:MCHIJ_41150 or nmk:CHR53_22180 or eaa:I862_02365 | -
rxn03263_c: Selenomethionine methanethiol-lyase (deaminating) | Selenomethionine + H2O <-> Methaneselenol + NH3 + 2-Oxobutyrate | cytosol | 4.4.1.1, 4.4.1.11 | cbi:CLJ_B0032 | -
rxn31264_c: O-phosphorylhomoserine phosphate-lyase (adding selenocysteine) | Selenocysteine + O-Phosphorylhomoserine <-> Phosphate + Selenocystathionine | cytosol | 2.5.1.48 | pbj:VN24_07060 | -
rxn03379_c: Selenocystathionine L-homocysteine-lyase (deaminating) | Selenocystathionine + H2O <-> Selenohomocysteine + NH3 + Pyruvate | cytosol | 4.4.1.8 | fpe:Ferpe_0257 or tta:Theth_1508 or paci:A4V11_08525 | -
rxn16206_c: 5-methyltetrahydropteroyltri-L-glutamate:L-selenohomocysteine Se-methyltransferase | 5-Methyltetrahydropteroyltri-L-glutamate + Selenohomocysteine <-> Tetrahydropteroyltri-L-glutamate + Selenomethionine | cytosol | 2.1.1.13, 2.1.1.14 | daa:AKL17_2636 | -